iCTB278 (ssbio/c_trachomatis): Pentose phosphate pathway
Organism: an organism or community that the file does not name
7 reactions and 6 genes.
The model file names no subsystems; reactions are grouped by the subsystem or pathway that their identifiers have in BiGG, VMH, KEGG or MetaCyc, so a group may be only a fragment of its pathway.

- H2O + 6-phospho-D-glucono-1-5-lactone → H+ + 6-Phospho-D-gluconate in the cytosol. 6-Phospho-D-glucono-1,5-lactone lactonohydrolase (EC 3.1.1.31), encoded by CTL0438. Rhea 12559, 12557; KEGG R02035; MetaNetX MNXR102539.
- NADP + 6-Phospho-D-gluconate → NADPH + CO2 + D-Ribulose5-phosphate in the cytosol. 6-Phospho-D-gluconate:NADP+ 2-oxidoreductase (decarboxylating) (EC 1.1.1.44, 1.1.1.351), encoded by CTL0319. Rhea 10119, 10117; KEGG R01528; MetaNetX MNXR100389.
- ribose-5-phosphate ⇌ D-Ribulose5-phosphate in the cytosol. D-ribose-5-phosphate aldose-ketose-isomerase (EC 5.3.1.6), encoded by CTL0465. Rhea 14660; KEGG R01056; MetaNetX MNXR106809.
- D-Ribulose5-phosphate ⇌ D-Xylulose5-phosphate in the cytosol. D-Ribulose-5-phosphate 3-epimerase (EC 5.1.3.1), encoded by CTL0376. Rhea 13680; KEGG R01529; MetaNetX MNXR104083.
- Glyceraldehyde3-phosphate + Sedoheptulose7-phosphate ⇌ ribose-5-phosphate + D-Xylulose5-phosphate in the cytosol. Sedoheptulose-7-phosphate:D-glyceraldehyde-3-phosphate glycolaldehyde transferase (EC 2.2.1.1), encoded by CTL0119. Rhea 10511; KEGG R01641; MetaNetX MNXR107105.
- ATP + ribose-5-phosphate → AMP + H+ + PRPP in the cytosol. ATP:D-ribose-5-phosphate diphosphotransferase (EC 2.7.6.1), no gene assigned. Rhea 15612; KEGG R01049; MetaNetX MNXR106802.
- Glyceraldehyde3-phosphate + Sedoheptulose7-phosphate ⇌ D-fructose-6-phosphate + D-Erythrose4-phosphate in the cytosol. sedoheptulose-7-phosphate:D-glyceraldehyde-3-phosphate glyceronetransferase (EC 2.2.1.2), encoded by CTL0565. Rhea 17056; KEGG R08575, R01827; MetaNetX MNXR104715, MNXR138846.

Genes: CTL0465, CTL0376, CTL0438, CTL0565, CTL0319, CTL0119